Arginine and proline metabolism in an organism or community that the file does not name
Subsystem of iHsaEC21_clean (MSBIDynamics/HMPV-Host-VBOF), a genome-scale metabolic model of an organism or community that the file does not name. It holds 38 reactions and 38 genes.
The model file names no subsystems; reactions are grouped by the subsystem or pathway that their identifiers have in BiGG, VMH, KEGG or MetaCyc, so a group may be only a fragment of its pathway.

- H2O + 4-guanidinobutyramide ⇌ 4-guanidinobutanoate + Ammonium in the CCO-CYTOSOL. GUANIDINOBUTANAMIDE-NH3-RXN (EC 3.5.1.4), encoded by SGSH.
- N-acetylputrescine + oxygen + H2O ⇌ 4-acetamidobutanal + hydrogen peroxide + Ammonium in the CCO-CYTOSOL. RXN-1 (EC 1.4.3.4), encoded by MAOA or MAOB.
- 4-acetamidobutanal + H2O + NAD+ ⇌ 4-acetamidobutanoate + NADH + 2 H+ in the CCO-CYTOSOL. RXN-37 (EC 1.2.1.3), encoded by ALDH3B1 or ALDH3A1 or ALDH3B2 or ALDH1B1 or ALDH2 or ALDH3A2.
- ⇌. TRANS-L-3-HYDROXYPROLINE-DEHYDRATASE-RXN (EC 4.2.1.77), encoded by L3HYPDH.
- a peptide with an N-terminal L-proline + H2O ⇌ L-proline + a peptide in the CCO-CYTOSOL. 3.4.11.5-RXN, encoded by HS16957 or LAP3.
- NAD+ + L-proline → 2 H+ + NADH + (S)-1-pyrroline-5-carboxylate in the CCO-CYTOSOL. proline oxidase (L-proline, NAD) (EC 1.5.1.2, 1.5.99.8), encoded by PRODH2.
- 2 H+ + (S)-1-pyrroline-5-carboxylate + NADPH → NADP+ + L-proline in the CCO-CYTOSOL. pyrroline-5-carboxylate reductase (EC 1.5.1.2), encoded by PYCRL or PYCR2.
- 2 H+ + NADH + (S)-1-pyrroline-5-carboxylate → NAD+ + L-proline in the CCO-CYTOSOL. pyrroline-5-carboxylate reductase (EC 1.5.1.2, 1.5.99.8), encoded by PYCRL or PYCR2.
- Agmatine + H2O + agmatine ⇌ 2 Putrescine + Urea + urea in the CCO-MIT-LUM. AGMATIN-RXN (EC 3.5.3.11), encoded by AGMAT.
- oxygen + H2O + Spermine ⇌ 3-aminopropanal + hydrogen peroxide + Spermidine in the CCO-CYTOSOL. RXN-9015 (EC 1.5.3.16, 1.5.3.17), encoded by SMOX.
- oxygen + H2O + Spermidine ⇌ 3-aminopropanal + hydrogen peroxide + Putrescine in the CCO-CYTOSOL. RXN-12089 (EC 1.5.3.17), encoded by PAOX.
- L-ornithine + H+ ⇌ CO2 + Putrescine in the CCO-CYTOSOL. ORNDECARBOX-RXN (EC 4.1.1.17), encoded by ODC1.
- S-Adenosylmethioninamine + Putrescine → H+ + Spermidine + S-methyl-5'-thioadenosine in the CCO-CYTOSOL. spermidine synthase (EC 2.5.1.16), encoded by SRM.
- S-methyl-5'-thioadenosine + Phosphate → S-methyl-5-thio-alpha-D-ribose 1-phosphate + adenine in the CCO-CYTOSOL. 5'-methylthioadenosine phosphorylase (EC 2.4.2.28), encoded by MTAP.
- S-methyl-5-thio-alpha-D-ribose 1-phosphate ⇌ 5-Methylthio-5-deoxy-D-ribulose 1-phosphate in the CCO-CYTOSOL. 5-methylthioribose-1-phosphate isomerase (EC 5.3.1.23), no gene assigned.
- 5-Methylthio-5-deoxy-D-ribulose 1-phosphate → H2O + 2,3-diketo-5-methylthio-1-phosphopentane in the CCO-CYTOSOL. 5-Methylthio-5-deoxy-D-ribulose 1-phosphate dehydratase (EC 4.2.1.109), no gene assigned.
- 2,3-diketo-5-methylthio-1-phosphopentane + H2O + oxygen → 2-keto-4-methylthiobutyrate + Formate + 2 H+ + Phosphate in the CCO-CYTOSOL. 2,3-diketo-5-methylthio-1-phosphopentane degradation reaction, no gene assigned.
- 2-keto-4-methylthiobutyrate + H+ + L-glutamine → glutamate + L-methionine in the CCO-CYTOSOL. 2-keto-4-methylthiobutyrate transamination, no gene assigned.
- N-acetyl-L-ornithine + glutamate ⇌ N-acetyl-L-glutamate + L-ornithine in the CCO-CYTOSOL. GLUTAMATE-N-ACETYLTRANSFERASE-RXN (EC 2.3.1.35), encoded by NAGS.
- H+ + L-ornithine → Putrescine + CO2 in the CCO-CYTOSOL. Ornithine Decarboxylase (EC 4.1.1.17), encoded by ODC1.
- homocarnosine + H2O ⇌ L-histidine + 4-aminobutanoate in the CCO-CYTOSOL. RXN-19944 (EC 3.4.13.20), encoded by CNDP1.
- NADPH + L-Glutamate 5-phosphate + H+ ⇌ L-glutamate-5-semialdehyde + Phosphate + NADP+ in the CCO-MIT-LUM. GLUTSEMIALDEHYDROG-RXN (EC 1.2.1.41), encoded by ALDH18A1.
- 2-Oxoglutarate + L-ornithine ⇌ L-glutamate-5-semialdehyde + L-Glutamate in the CCO-MIT-LUM. ORNITHINE-GLU-AMINOTRANSFERASE-RXN (EC 2.6.1.13), encoded by OAT.
- an electron-transfer quinone [CCO-CYTOSOL] + L-proline [CCO-IN] ⇌ an electron-transfer quinol [CCO-CYTOSOL] + (S)-1-pyrroline-5-carboxylate [CCO-IN] + H+ [CCO-CYTOSOL]. RXN-14903 (EC 1.5.5.2), encoded by PRODH2 or PRODH.
- N2-succinyl-L-glutamate 5-semialdehyde + H2O + NAD+ ⇌ N2-succinylglutamate + NADH + 2 H+ in the CCO-CYTOSOL. SUCCGLUALDDEHYD-RXN (EC 1.2.1.71), encoded by ALDH3B1 or ALDH3A1 or ALDH3B2 or ALDH1B1.
- H2O + 4-Aminobutanal + NAD+ → 4-aminobutanoate + NADH + 2 H+ in the CCO-CYTOSOL. Aminobutyraldehyde dehydrogenase (EC 1.2.1.19, 1.2.1.3, 1.2.1.-), encoded by ALDH9A1.
- S-Adenosyl-L-methionine + H+ → S-Adenosylmethioninamine + CO2 in the CCO-CYTOSOL. adenosylmethionine decarboxylase (EC 4.1.1.50), encoded by AMD1.
- L-glutamine + H2O + 2 ATP + carbonic acid → glutamate + Carbamoyl phosphate + 2 ADP + Phosphate + 2 H+ in the CCO-CYTOSOL. carbamoyl-phosphate synthase (glutamine-hydrolysing) (EC 6.3.5.5), encoded by CAD.
- 2 Nomega-hydroxy-L-arginine + NADPH + 2 oxygen ⇌ 2 L-citrulline + 2 nitric oxide + 2 H2O + NADP+ + H+ in the CCO-CYTOSOL. RXN-13565, encoded by NOS2.
- 3 NADPH + 4 oxygen + 2 L-Arginine + H+ ⇌ 2 L-citrulline + 2 nitric oxide + 4 H2O + 3 NADP+ in the CCO-CYTOSOL. NITRIC-OXIDE-SYNTHASE-RXN (EC 1.14.13.39), encoded by NOS3 or NOS2 or NOS1.
- L-Aspartate + ATP + L-citrulline → AMP + H+ + Diphosphate + L-arginino-succinate in the CCO-CYTOSOL. argininosuccinate synthase (EC 6.3.4.5), encoded by ASS1 or ASS1.
- L-arginino-succinate ⇌ L-Arginine + Fumarate in the CCO-CYTOSOL. argininosuccinate lyase (EC 4.3.2.1), encoded by ASL.
- 2 NADPH + 2 oxygen + 2 L-Arginine + 2 H+ ⇌ 2 Nomega-hydroxy-L-arginine + 2 H2O + 2 NADP+ in the CCO-CYTOSOL. RXN-13564, encoded by NOS2.
- L-Arginine + H+ + NADPH + oxygen → N-(omega)-Hydroxyarginine + NADP+ + H2O in the CCO-CYTOSOL. Nitric Oxide Synthase (intermediate forming) (EC 1.14.13.39), encoded by NOS1 or NOS2 or 4844_AT1 or 4845_AT1 or NOS3 or NOS2.
- 2 N-(omega)-Hydroxyarginine + NADPH + 2 oxygen → H+ + NADP+ + 2 L-citrulline + 2 H2O + 2 nitric oxide in the CCO-CYTOSOL. Nitric Oxide Synthase (NO forming) (EC 1.14.13.39), encoded by NOS1 or NOS2 or 4845_AT1 or 4844_AT1 or NOS3 or NOS2.
- 1-Pyrroline-5-carboxylate + 2 H+ + NADPH ⇌ NADP+ + L-Proline in the CCO-MIT-LUM. PYRROLINECARBREDUCT-RXN (EC 1.5.1.2), encoded by PYCR1 or P5CR2 or PYCRL.
- FAD + L-Proline → 1-Pyrroline-5-carboxylate + FADH2 + H+ in the CCO-MIT-LUM. Proline dehydrogenase (m) (EC 1.5.-.-, 1.5.99.8), encoded by PRODH.
- 1-Pyrroline-5-carboxylate + 2 H+ + NADH → L-Proline + NAD+ in the CCO-MIT-LUM. pyrroline-5-carboxylate reductase (m) (EC 1.5.1.2, 1.5.99.8), encoded by PYCR1 or PYCR1.